gluconeogenesis I in an organism or community that the file does not name
Subsystem of B22L (wtscott31/megasphaera-mjr8396c-gem), a genome-scale metabolic model of an organism or community that the file does not name. It holds 17 reactions and 8 genes.

reaction | equation | compartment | EC | gene rule | PMID
2-phospho-D-glycerate hydro-lyase (phosphoenolpyruvate-forming) | 2-Phospho-D-glycerate ⇌ H2O + Phosphoenolpyruvate | cytosol | 4.2.1.11 | NZ_CP007443_1_694 | -
D-Fructose-1,6-bisphosphate 1-phosphohydrolase | H2O + D-fructose-1,6-bisphosphate → Phosphate + D-fructose-6-phosphate | cytosol | 3.1.3.11 | NZ_CP007443_1_1474 | -
D-glucose-6-phosphate aldose-ketose-isomerase | D-glucose-6-phosphate ⇌ D-fructose-6-phosphate | cytosol | 5.3.1.9 | NZ_CP007443_1_242 | -
beta-D-Glucose 6-phosphate ketol-isomerase | beta-D-Glucose 6-phosphate ⇌ D-fructose-6-phosphate | cytosol | 5.3.1.9 | NZ_CP007443_1_242 | -
D-fructose-1,6-bisphosphate D-glyceraldehyde-3-phosphate-lyase (glycerone-phosphate-forming) | D-fructose-1,6-bisphosphate ⇌ Glycerone-phosphate + Glyceraldehyde3-phosphate | cytosol | 4.1.2.13 | NZ_CP007443_1_53 | -
D-glyceraldehyde-3-phosphate aldose-ketose-isomerase | Glyceraldehyde3-phosphate ⇌ Glycerone-phosphate | cytosol | 5.3.1.1 | NZ_CP007443_1_895 | -
Sedoheptulose 1,7-bisphosphate D-glyceraldehyde-3-phosphate-lyase | Sedoheptulose 1,7-bisphosphate ⇌ D-Erythrose4-phosphate + Glycerone-phosphate | cytosol | 4.1.2.13 | NZ_CP007443_1_53 | -
D-Fructose 1-phosphate D-glyceraldehyde-3-phosphate-lyase | D-fructose-1-phosphate ⇌ Glycerone-phosphate + D-Glyceraldehyde | cytosol | 4.1.2.13 | NZ_CP007443_1_53 | -
beta-D-fructose-1,6-bisphosphate D-glyceraldehyde-3-phosphate-lyase (glycerone-phosphate-forming) | 1,6-di-O-phosphonato-beta-D-fructofuranose ⇌ Glycerone-phosphate + Glyceraldehyde3-phosphate | cytosol | 4.1.2.13 | NZ_CP007443_1_53 | -
D-Glyceraldehyde-3-phosphate:NAD+ oxidoreductase(phosphorylating) | Phosphate + NAD + Glyceraldehyde3-phosphate ⇌ H+ + NADH + 1,3-Bisphospho-D-glycerate | cytosol | 1.2.1.12 | NZ_CP007443_1_1141 | -
ATP:3-phospho-D-glycerate 1-phosphotransferase | ATP + 3-Phosphoglycerate ⇌ ADP + 1,3-Bisphospho-D-glycerate | cytosol | 2.7.2.3 | NZ_CP007443_1_896 | -
2-Phospho-D-glycerate 2,3-phosphomutase | 2-Phospho-D-glycerate ⇌ 3-Phosphoglycerate | cytosol | 5.4.2.11 | NZ_CP007443_1_387 | -
alpha-D-Glucose 6-phosphate ketol-isomerase | D-glucose-6-phosphate ⇌ beta-D-Glucose 6-phosphate | cytosol | 5.3.1.9 | NZ_CP007443_1_242 | -
3-Phospho-D-erythronate hydro-lyase | 3-Phospho-D-erythronate ⇌ H2O + Phosphoenol-4-deoxy-3-tetrulosonate | cytosol | 4.2.1.11 | NZ_CP007443_1_694 | -
alpha-D-Glucose 6-phosphate ketol-isomerase | 6-O-phosphonato-alpha-D-glucopyranose ⇌ 6-O-phosphonato-beta-D-fructofuranose | cytosol | 5.3.1.9 | NZ_CP007443_1_242 | -
beta-D-Fructose 1,6-bisphosphate 1-phosphohydrolase | H2O + 1,6-di-O-phosphonato-beta-D-fructofuranose → Phosphate + 6-O-phosphonato-beta-D-fructofuranose | cytosol | 3.1.3.11 | NZ_CP007443_1_1474 | -
Fructose-bisphosphatase | H2O + 1,6-di-O-phosphonato-beta-D-fructofuranose → Phosphate + D-fructose-6-phosphate | cytosol | 3.1.3.11 | NZ_CP007443_1_1474 | -